Folate metabolism in Clostridium tyrobutyricum DSM 2637
Subsystem of AGORA2 Clostridium tyrobutyricum DSM 2637, a genome-scale metabolic model of Clostridium tyrobutyricum DSM 2637, version 2.01. It holds 30 reactions and 23 genes.

- 7,8-dihydroneopterin 3-triphosphate(4-) + 3 H2O -> Dihydroneopterin + 2 H+ + 3 phosphate in the cytosol. alkaline phosphatase (Dihydroneopterin) (EC 3.1.3.1), encoded by g.207086.CDS.938 or g.207086.CDS.2087.
- Dihydroneopterin -> 2-Amino-4-hydroxy-6-hydroxymethyl-7,8-dihydropteridine + glycolaldehyde in the cytosol. dihydroneopterin aldolase (EC 4.1.2.25), encoded by 1121342.4.2434_7.peg.
- 2-Amino-4-hydroxy-6-hydroxymethyl-7,8-dihydropteridine + 4-Aminobenzoate -> Dihydropteroate + H2O in the cytosol. dihydropteroate synthase (EC 2.5.1.15), encoded by g.207086.CDS.2443.
- ATP + Dihydropteroate + L-glutamate -> ADP + 7,8-Dihydrofolate + H+ + phosphate in the cytosol. dihydrofolate synthase (EC 6.3.2.12), encoded by 1121342.4.2308_11_19.peg.
- 7,8-Dihydrofolate + NADP+ <-> Folate + NADPH in the cytosol. dihydrofolate reductase (EC 1.5.1.3), encoded by g.207086.CDS.2902.
- 7,8-Dihydrofolate + H+ + NADPH <-> NADP+ + 5,6,7,8-Tetrahydrofolate in the cytosol. Dihydrofolate Reductase (EC 1.5.1.3), encoded by 1121342.4.2433_16.peg or 1121342.4.592_12.peg.
- ATP + 4 L-glutamate + 5,6,7,8-Tetrahydrofolate -> pentaglutamyl folate (THF) + ADP + 3 H2O + H+ + phosphate in the cytosol. Folylpolyglutamate Synthetase (EC 6.3.2.17), encoded by 1121342.3.peg.1032.
- ATP + L-glutamate + 5,6,7,8-Tetrahydrofolate -> ADP + H+ + phosphate + Tetrahydrofolyl-[Glu](2) in the cytosol. TetrahydrofolateL-glutamate gamma-ligase (ADP-forming) (EC 6.3.2.17), encoded by 1121342.4.2308_11_19.peg.
- ATP + Formate + 5,6,7,8-Tetrahydrofolate -> 10-Formyltetrahydrofolate + ADP + phosphate in the cytosol. Formate-Tetrahydrofolate Ligase (EC 6.3.2.17), encoded by g.207086.CDS.759.
- 10-Formyltetrahydrofolate + ATP + 4 L-glutamate -> 10-formyltetrahydrofolate-[Glu](5) + ADP + 3 H2O + H+ + phosphate in the cytosol. Folylpolyglutamate Synthetase (10Fthf) (EC 6.3.2.17), encoded by g.207086.CDS.754 and g.207086.CDS.754.
- H2O + 5,10-Methenyltetrahydrofolate <-> 10-Formyltetrahydrofolate + H+ in the cytosol. Methenyltetrahydrofolate Cyclohydrolase (EC 3.5.4.9), encoded by g.207086.CDS.759 or (g.207086.CDS.454 and g.207086.CDS.454).
- 5-Formiminotetrahydrofolate + L-glutamate <-> N-Formimidoyl-L-glutamate + H+ + 5,6,7,8-Tetrahydrofolate in the cytosol. Glutamate formiminotransferase (EC 2.1.2.5) @ Glutamate formyltransferase, encoded by g.207086.CDS.315.
- Glycine + NAD+ + 5,6,7,8-Tetrahydrofolate -> CO2 + 5,10-Methylenetetrahydrofolate + NADH + Ammonium in the cytosol. Glycine Cleavage System (EC 2.1.2.10), encoded by g.207086.CDS.789.
- 5-Methyltetrahydrofolate + NADP+ <-> 2 H+ + 5,10-Methylenetetrahydrofolate + NADPH in the cytosol. methylenetetrahydrofolate reductase NADPH2 (EC 1.5.1.20), encoded by g.207086.CDS.604.
- 5,10-Methylenetetrahydrofolate + NADP+ <-> 5,10-Methenyltetrahydrofolate + NADPH in the cytosol. Methylenetetrahydrofolate Dehydrogenase (NADP) (EC 1.5.1.5), encoded by g.207086.CDS.454 and g.207086.CDS.454.
- 5-formyltetrahydrofolate(2-) + H+ <-> H2O + 5,10-Methenyltetrahydrofolate in the cytosol. aminomethyltransferase, encoded by g.207086.CDS.789.
- 5-Formiminotetrahydrofolate + 2 H+ <-> 5,10-Methenyltetrahydrofolate + Ammonium in the cytosol. Formiminotetrahydrofolate Cyclodeaminase (Ec 4.3.1.4) (EC 3.2.1.18), encoded by g.207086.CDS.582.
- 2-Amino-4-hydroxy-6-hydroxymethyl-7,8-dihydropteridine + ATP -> 2-Amino-4-hydroxy-6-hydroxymethyl-7,8-dihydropteridine diphosphate + AMP + H+ in the cytosol. 2-amino-4-hydroxy-6-hydroxymethyldihydropteridine diphosphokinase (EC 2.7.6.3), encoded by 1121342.4.2434_7.peg.
- 2-Amino-4-hydroxy-6-hydroxymethyl-7,8-dihydropteridine diphosphate + 4-Aminobenzoate -> Dihydropteroate + Diphosphate in the cytosol. dihydropteroate synthase (EC 2.5.1.15), encoded by 1121342.4.2433_16.peg.
- Dihydroneopterin -> 6-hydroxymethyl dihydropterin + glycolaldehyde in the cytosol. dihydroneopterin aldolase (EC 4.1.2.25), encoded by 1121342.3.peg.2250.
- 6-hydroxymethyl dihydropterin + ATP -> 6-hydroxymethyl-dihydropterin pyrophosphate + AMP + H+ in the cytosol. 6-hydroxymethyl-dihydropterin pyrophosphokinase (EC 2.7.6.3), encoded by 1121342.3.peg.2250.
- 4-Aminobenzoate + 6-hydroxymethyl-dihydropterin pyrophosphate -> Dihydropteroate + Diphosphate in the cytosol. dihydropteroate synthase (EC 2.5.1.15), encoded by 1121342.3.peg.2251.
- meso-2,6-Diaminoheptanedioate + H2O + NADP+ <-> H+ + L-2-Amino-6-oxopimelate + NADPH + Ammonium in the cytosol. Meso-diaminopimelate D-dehydrogenase (EC 1.4.1.16), encoded by 1121342.4.1089.peg.
- 7,8-dihydroneopterin 3-triphosphate(4-) + H2O -> Dihydroneopterin monophosphate + H+ + Diphosphate in the cytosol. Dihydroneopterin triphosphate pyrophosphatase (EC 3.6.1.-), no gene assigned.
- Dihydroneopterin monophosphate + H2O -> Dihydroneopterin + phosphate in the cytosol. Dihydroneopterin monophosphate dephosphorylase (EC 3.6.1.-), no gene assigned.
- 5-formyltetrahydrofolate(2-) + ATP -> ADP + 5,10-Methenyltetrahydrofolate + phosphate in the cytosol. 5-Formethyltetrahydrofolate Cyclo-Ligase (EC 6.3.3.2), encoded by g.207086.CDS.2182.
- GTP + H2O -> Formamidopyrimidine nucleoside triphosphate in the cytosol. GTP 7, 8-8, 9-Dihydrolase (EC 3.5.4.16), encoded by g.207086.CDS.2509 or (g.207086.CDS.1173 or g.207086.CDS.1373).
- Formamidopyrimidine nucleoside triphosphate + H2O -> 2,5-Diaminopyrimidine nucleoside triphosphate + Formate + H+ in the cytosol. Formamidopyrimidine Nucleoside Triphosphate 7, 8-8, 9-Dihydrolase (EC 3.5.4.16), encoded by g.207086.CDS.2509 or (g.207086.CDS.1173 or g.207086.CDS.1373).
- 2,5-Diaminopyrimidine nucleoside triphosphate -> 2,5-Diamino-6-(5-triphosphoryl-3,4-trihydroxy-2-oxopentyl)- amino-4-oxopyrimidine in the cytosol. GTP 7, 8-8, 9-Dihydrolase (EC 3.5.4.16), encoded by g.207086.CDS.2509 or (g.207086.CDS.1373 or g.207086.CDS.1173).
- 7,8-dihydroneopterin 3-triphosphate(4-) + H2O -> 2,5-Diamino-6-(5-triphosphoryl-3,4-trihydroxy-2-oxopentyl)- amino-4-oxopyrimidine in the cytosol. 2-Amino-4-Hydroxy-6- (Erythro-1, 2, 3-Trihydroxypropyl) Dihydropteridine Triphosphate 7, 8-8, 9-Dihydrolase (EC 3.5.4.16), encoded by g.207086.CDS.2509 or (g.207086.CDS.1173 or g.207086.CDS.1373).

Genes: g.207086.CDS.938, g.207086.CDS.2087, 1121342.4.1089.peg, g.207086.CDS.2902, 1121342.4.2433_16.peg, 1121342.4.592_12.peg, 1121342.4.2308_11_19.peg, 1121342.4.2434_7.peg, 1121342.3.peg.2250, g.207086.CDS.2443, 1121342.3.peg.2251, g.207086.CDS.789, g.207086.CDS.582, 1121342.3.peg.1032, g.207086.CDS.754, g.207086.CDS.2182, g.207086.CDS.759, g.207086.CDS.315, g.207086.CDS.604, g.207086.CDS.454, g.207086.CDS.2509, g.207086.CDS.1173, g.207086.CDS.1373